# Phenylalanine, tyrosine and tryptophan biosynthesis - Rhodopseudomonas sp. P2A-2r
KEGG pathway rhor00400
Organism: Rhodopseudomonas sp. P2A-2r (Prokaryotes > Bacteria > Alphaproteobacteria > Rhodopseudomonas)
Genes are placed on KEGG's reference pathway by orthology. The organism may not use every step.
Only part of this genome's gene assignments is listed here.
Class: Metabolism > Amino acid metabolism

Tryptophan biosynthesis, chorismate => tryptophan (module M00023, complete in this genome)
1) Chorismate => Anthranilate. Chorismate + Ammonia <=> Anthranilate + Pyruvate + H2O (R00985, EC 4.1.3.27). Catalysed by anthranilate synthase: ONR75_29390. Alternatively: Chorismate + L-Glutamine <=> Anthranilate + Pyruvate + L-Glutamate (R00986, EC 4.1.3.27). Catalysed by anthranilate synthase: ONR75_29390.
2) Anthranilate <=> N-(5-Phospho-D-ribosyl)anthranilate. N-(5-Phospho-D-ribosyl)anthranilate + Diphosphate <=> Anthranilate + 5-Phospho-alpha-D-ribose 1-diphosphate (R01073, EC 2.4.2.18). Catalysed by anthranilate phosphoribosyltransferase: trpD (ONR75_19545).
3) N-(5-Phospho-D-ribosyl)anthranilate <=> 1-(2-Carboxyphenylamino)-1-deoxy-D-ribulose 5-phosphate (R03509, EC 5.3.1.24). Catalysed by phosphoribosylanthranilate isomerase: ONR75_00785.
4) 1-(2-Carboxyphenylamino)-1-deoxy-D-ribulose 5-phosphate <=> Indoleglycerol phosphate. 1-(2-Carboxyphenylamino)-1-deoxy-D-ribulose 5-phosphate <=> Indoleglycerol phosphate + CO2 + H2O (R03508, EC 4.1.1.48). Catalysed by indole-3-glycerol phosphate synthase: trpC (ONR75_19550).
5) Indoleglycerol phosphate <=> L-Tryptophan. L-Serine + Indoleglycerol phosphate <=> L-Tryptophan + D-Glyceraldehyde 3-phosphate + H2O (R02722, EC 4.2.1.20). Catalysed by tryptophan synthase alpha chain: trpA (ONR75_00775); tryptophan synthase beta chain: trpB (ONR75_00780).

Shikimate pathway, phosphoenolpyruvate + erythrose-4P => chorismate (module M00022, partly present)
1) Phosphoenolpyruvate + D-Erythrose 4-phosphate => 2-Dehydro-3-deoxy-D-arabino-heptonate 7-phosphate. Phosphoenolpyruvate + D-Erythrose 4-phosphate + H2O <=> 2-Dehydro-3-deoxy-D-arabino-heptonate 7-phosphate + Orthophosphate (R01826, EC 2.5.1.54). Catalysed by 3-deoxy-7-phosphoheptulonate synthase: ONR75_21220.
2) 2-Dehydro-3-deoxy-D-arabino-heptonate 7-phosphate => 3-Dehydroquinate. 2-Dehydro-3-deoxy-D-arabino-heptonate 7-phosphate <=> 3-Dehydroquinate + Orthophosphate (R03083, EC 4.2.3.4). Catalysed by 3-dehydroquinate synthase: aroB (ONR75_31165).
3) 3-Dehydroquinate <=> 3-Dehydroshikimate. 3-Dehydroquinate <=> 3-Dehydroshikimate + H2O (R03084, EC 4.2.1.10). Catalysed by 3-dehydroquinate dehydratase II: ONR75_08175, aroQ (ONR75_16565).
4) 3-Dehydroshikimate <=> Shikimate. Reaction R02413.
5) Shikimate => Shikimate 3-phosphate. ATP + Shikimate <=> ADP + Shikimate 3-phosphate (R02412, EC 2.7.1.71). Catalysed by shikimate kinase: ONR75_31170.
6) Shikimate 3-phosphate <=> 5-O-(1-Carboxyvinyl)-3-phosphoshikimate. Phosphoenolpyruvate + Shikimate 3-phosphate <=> Orthophosphate + 5-O-(1-Carboxyvinyl)-3-phosphoshikimate (R03460, EC 2.5.1.19). Catalysed by 3-phosphoshikimate 1-carboxyvinyltransferase: aroA (ONR75_00830).
7) 5-O-(1-Carboxyvinyl)-3-phosphoshikimate => Chorismate. 5-O-(1-Carboxyvinyl)-3-phosphoshikimate <=> Chorismate + Orthophosphate (R01714, EC 4.2.3.5). Catalysed by chorismate synthase: aroC (ONR75_08205).

Further reactions
* Prephenate => Phenylpyruvate. Prephenate <=> Phenylpyruvate + H2O + CO2 (R01373, EC 4.2.1.51, 4.2.1.91). Catalysed by cyclohexadienyl dehydratase: ONR75_18675; prephenate dehydratase: ONR75_27590.
* Phenylpyruvate <=> L-Phenylalanine. L-Phenylalanine + 2-Oxoglutarate <=> Phenylpyruvate + L-Glutamate (R00694, EC 2.6.1.1, 2.6.1.9). Catalysed by aspartate aminotransferase: ONR75_25850; histidinol-phosphate aminotransferase: hisC (ONR75_05610).
* Prephenate <=> 3-(4-Hydroxyphenyl)pyruvate. Prephenate + NAD+ <=> 3-(4-Hydroxyphenyl)pyruvate + CO2 + NADH + H+ (R01728, EC 1.3.1.12). Catalysed by cyclohexadieny/prephenate dehydrogenase: ONR75_05605.
* 3-(4-Hydroxyphenyl)pyruvate <=> L-Tyrosine. L-Tyrosine + 2-Oxoglutarate <=> 3-(4-Hydroxyphenyl)pyruvate + L-Glutamate (R00734, EC 2.6.1.1, 2.6.1.9). Catalysed by aspartate aminotransferase: ONR75_25850; histidinol-phosphate aminotransferase: hisC.
* L-Arogenate => L-Tyrosine. L-Arogenate + NAD+ <=> L-Tyrosine + CO2 + NADH + H+ (R00732, EC 1.3.1.43). Catalysed by cyclohexadieny/prephenate dehydrogenase: ONR75_05605.
* L-Arogenate => L-Phenylalanine. L-Arogenate <=> L-Phenylalanine + H2O + CO2 (R00691, EC 4.2.1.51, 4.2.1.91). Catalysed by cyclohexadienyl dehydratase: ONR75_18675; prephenate dehydratase: ONR75_27590.
* 3-Dehydroshikimate => 3,4-Dihydroxybenzoate. 3-Dehydroshikimate <=> 3,4-Dihydroxybenzoate + H2O (R01627, EC 4.2.1.118). Catalysed by 3-dehydroshikimate dehydratase: ONR75_09085.
* Shikimate <=> 3-Dehydroshikimate. Shikimate + NAD+ <=> 3-Dehydroshikimate + NADH + H+ (R06847, EC 1.1.1.24). Catalysed by quinate/shikimate dehydrogenase (NAD+): ONR75_09050.
* Indoleglycerol phosphate <=> Indole. Indoleglycerol phosphate <=> Indole + D-Glyceraldehyde 3-phosphate (R02340, EC 4.2.1.20). Catalysed by tryptophan synthase alpha chain: trpA; tryptophan synthase beta chain: trpB.
* Indole => L-Tryptophan. L-Serine + Indole <=> L-Tryptophan + H2O (R00674, EC 4.2.1.20). Catalysed by tryptophan synthase alpha chain: trpA; tryptophan synthase beta chain: trpB.
* L-Phenylalanine => L-Tyrosine. Tetrahydrobiopterin + L-Phenylalanine + Oxygen <=> Dihydrobiopterin + L-Tyrosine + H2O (R01795, EC 1.14.16.1). Catalysed by phenylalanine-4-hydroxylase: phhA (ONR75_13090).
* Quinate <=> 3-Dehydroquinate. Quinate + NAD+ <=> 3-Dehydroquinate + NADH + H+ (R01872, EC 1.1.1.24). Catalysed by quinate/shikimate dehydrogenase (NAD+): ONR75_09050.

Modules complete in this genome
* Tryptophan biosynthesis, chorismate => tryptophan (M00023)
